Path2Models BMID000000142143: Glycine, serine and threonine metabolism
Organism: Chlamydia trachomatis L2/25667R
10 reactions and 15 genes.
The model assigns no subsystems; reactions are grouped by the KEGG pathway of their KEGG reaction, so a group may be only a fragment of its pathway. Arrows are two-way because the pipeline did not curate directions.

1. 2-Phospho-D-glycerate 2,3-phosphomutase, EC 5.4.2.1, 5.4.2.4
   3-phospho-D-glycerate ⇌ 2-phospho-D-glycerate  (intracellular)
   Genes: L225667R_00764 or MetaCyc_GJU4_763_MONOMER

2. ATP:L-aspartate 4-phosphotransferase, EC 2.7.2.4
   ATP + L-aspartate(1-) ⇌ 4-phosphonato-L-aspartic acid(2-) + ADP  (intracellular)
   Genes: L225667R_00377 or MetaCyc_GJU4_383_MONOMER or MetaCyc_GJU4_713_MONOMER

3. L-Aspartate-4-semialdehyde:NADP+ oxidoreductase (phosphorylating), EC 1.2.1.11
   H(+) + 4-phosphonato-L-aspartic acid(2-) + NADPH ⇌ L-aspartate 4-semialdehyde + NADP(+) + phosphate  (intracellular)
   Genes: L225667R_00378 or MetaCyc_GJU4_384_MONOMER

4. L-homoserine:NADP+ oxidoreductase, EC 1.1.1.3
   H(+) + L-aspartate 4-semialdehyde + NADPH ⇌ L-homoserine zwitterion + NADP(+)  (intracellular)
   Genes: MetaCyc_GJU4_383_MONOMER

5. dihydrolipoylprotein:NAD+ oxidoreductase, EC 1.8.1.4
   H(+) + NADH(2-) + lipoylprotein ⇌ dihydrolipoylprotein + NAD(+)  (intracellular)
   Genes: L225667R_00587

6. S-aminomethyldihydrolipoylprotein:(6S)-tetrahydrofolate aminomethyltransferase (ammonia-forming), EC 2.1.2.10
   NH4(+) + dihydrolipoylprotein + (6R)-5,10-methylenetetrahydrofolate ⇌ (6S)-5,6,7,8-tetrahydrofolate + S(8)-aminomethyldihydrolipoylprotein  (intracellular)
   Genes: L225667R_00453

7. 5,10-Methylenetetrahydrofolate:glycine hydroxymethyltransferase, EC 2.1.2.1
   (6R)-5,10-methylenetetrahydrofolate + H2O + glycine ⇌ L-serine + (6S)-5,6,7,8-tetrahydrofolate  (intracellular)
   Genes: L225667R_00453 or MetaCyc_GJU4_458_MONOMER

8. CDP-diacylglycerol:L-serine 3-phosphatidyltransferase, EC 2.7.8.8
   H(+) + CMP + 3-sn-phosphatidyl-L-serine ⇌ a CDP-diacylglycerol + L-serine  (intracellular)
   Genes: L225667R_00880 or MetaCyc_GJU4_879_MONOMER

9. L-serine hydro-lyase [adding 1-C-(indol-3-yl)glycerol 3-phosphate; L-tryptophan and glyceraldehyde-3-phosphate-forming], EC 4.2.1.20
   H2O + D-glyceraldehyde 3-phosphate + L-tryptophan zwitterion ⇌ L-serine + (1S,2R)-1-C-(indol-3-yl)glycerol 3-phosphate(2-)  (intracellular)
   Genes: L225667R_00171 or L225667R_00172 or MetaCyc_GJU4_176_MONOMER

10. L-Serine:glyoxylate aminotransferase, EC 2.6.1.45
   L-serine + glyoxylate ⇌ glycine + 3-hydroxypyruvate  (intracellular)
   Genes: L225667R_00453

Genes: L225667R_00764, MetaCyc_GJU4_763_MONOMER, L225667R_00377, MetaCyc_GJU4_383_MONOMER, MetaCyc_GJU4_713_MONOMER, L225667R_00453, MetaCyc_GJU4_458_MONOMER, L225667R_00378, MetaCyc_GJU4_384_MONOMER, L225667R_00587, L225667R_00880, MetaCyc_GJU4_879_MONOMER, L225667R_00171, L225667R_00172, MetaCyc_GJU4_176_MONOMER